cochliobolus_maize_leaf_community (niazchebuet/mazie_CH): Reactions with no subsystem (part 25 of 95)
Organism: an organism or community that the file does not name
2349 reactions and 3344 genes.

852. MR00283[d]
   Methyl-Jasmonates + H2O ⇌ Jasmonic-Acids + Methanol  (d)
   Genes: GRMZM2G046558 or GRMZM2G085402 or GRMZM2G046558 or GRMZM2G174315 or GRMZM2G046558 or GRMZM2G039792 or GRMZM2G046558 or GRMZM2G100716 or GRMZM2G046558 or GRMZM2G085939 or GRMZM2G046558 or GRMZM2G086702 or GRMZM2G046558 or GRMZM2G047613 or GRMZM2G046558 or GRMZM2G461666 or GRMZM2G046558 or GRMZM2G440003 or GRMZM2G046558 or GRMZM2G060760 or GRMZM2G046558 or GRMZM2G060732 or GRMZM2G046558 or GRMZM2G428987 or GRMZM2G046558 or GRMZM2G126367 or GRMZM2G046558 or GRMZM2G126371 or GRMZM2G046558 or GRMZM2G429101 or GRMZM2G046558 or GRMZM2G022934 or GRMZM2G046558 or GRMZM2G051491 or GRMZM2G085402 or GRMZM2G174315 or GRMZM2G085402 or GRMZM2G039792 or GRMZM2G085402 or GRMZM2G100716 or GRMZM2G085402 or GRMZM2G085939 or GRMZM2G085402 or GRMZM2G086702 or GRMZM2G085402 or GRMZM2G047613 or GRMZM2G085402 or GRMZM2G461666 or GRMZM2G085402 or GRMZM2G440003 or GRMZM2G085402 or GRMZM2G060760 or GRMZM2G085402 or GRMZM2G060732 or GRMZM2G085402 or GRMZM2G428987 or GRMZM2G085402 or GRMZM2G126367 or GRMZM2G085402 or GRMZM2G126371 or GRMZM2G085402 or GRMZM2G429101 or GRMZM2G085402 or GRMZM2G022934 or GRMZM2G085402 or GRMZM2G051491 or GRMZM2G174315 or GRMZM2G039792 or GRMZM2G174315 or GRMZM2G100716 or GRMZM2G174315 or GRMZM2G085939 or GRMZM2G174315 or GRMZM2G086702 or GRMZM2G174315 or GRMZM2G047613 or GRMZM2G174315 or GRMZM2G461666 or GRMZM2G174315 or GRMZM2G440003 or GRMZM2G174315 or GRMZM2G060760 or GRMZM2G174315 or GRMZM2G060732 or GRMZM2G174315 or GRMZM2G428987 or GRMZM2G174315 or GRMZM2G126367 or GRMZM2G174315 or GRMZM2G126371 or GRMZM2G174315 or GRMZM2G429101 or GRMZM2G174315 or GRMZM2G022934 or GRMZM2G174315 or GRMZM2G051491 or GRMZM2G039792 or GRMZM2G100716 or GRMZM2G039792 or GRMZM2G085939 or GRMZM2G039792 or GRMZM2G086702 or GRMZM2G039792 or GRMZM2G047613 or GRMZM2G039792 or GRMZM2G461666 or GRMZM2G039792 or GRMZM2G440003 or GRMZM2G039792 or GRMZM2G060760 or GRMZM2G039792 or GRMZM2G060732 or GRMZM2G039792 or GRMZM2G428987 or GRMZM2G039792 or GRMZM2G126367 or GRMZM2G039792 or GRMZM2G126371 or GRMZM2G039792 or GRMZM2G429101 or GRMZM2G039792 or GRMZM2G022934 or GRMZM2G039792 or GRMZM2G051491 or GRMZM2G100716 or GRMZM2G085939 or GRMZM2G100716 or GRMZM2G086702 or GRMZM2G100716 or GRMZM2G047613 or GRMZM2G100716 or GRMZM2G461666 or GRMZM2G100716 or GRMZM2G440003 or GRMZM2G100716 or GRMZM2G060760 or GRMZM2G100716 or GRMZM2G060732 or GRMZM2G100716 or GRMZM2G428987 or GRMZM2G100716 or GRMZM2G126367 or GRMZM2G100716 or GRMZM2G126371 or GRMZM2G100716 or GRMZM2G429101 or GRMZM2G100716 or GRMZM2G022934 or GRMZM2G100716 or GRMZM2G051491 or GRMZM2G085939 or GRMZM2G086702 or GRMZM2G085939 or GRMZM2G047613 or GRMZM2G085939 or GRMZM2G461666 or GRMZM2G085939 or GRMZM2G440003 or GRMZM2G085939 or GRMZM2G060760 or GRMZM2G085939 or GRMZM2G060732 or GRMZM2G085939 or GRMZM2G428987 or GRMZM2G085939 or GRMZM2G126367 or GRMZM2G085939 or GRMZM2G126371 or GRMZM2G085939 or GRMZM2G429101 or GRMZM2G085939 or GRMZM2G022934 or GRMZM2G085939 or GRMZM2G051491 or GRMZM2G086702 or GRMZM2G047613 or GRMZM2G086702 or GRMZM2G461666 or GRMZM2G086702 or GRMZM2G440003 or GRMZM2G086702 or GRMZM2G060760 or GRMZM2G086702 or GRMZM2G060732 or GRMZM2G086702 or GRMZM2G428987 or GRMZM2G086702 or GRMZM2G126367 or GRMZM2G086702 or GRMZM2G126371 or GRMZM2G086702 or GRMZM2G429101 or GRMZM2G086702 or GRMZM2G022934 or GRMZM2G086702 or GRMZM2G051491 or GRMZM2G047613 or GRMZM2G461666 or GRMZM2G047613 or GRMZM2G440003 or GRMZM2G047613 or GRMZM2G060760 or GRMZM2G047613 or GRMZM2G060732 or GRMZM2G047613 or GRMZM2G428987 or GRMZM2G047613 or GRMZM2G126367 or GRMZM2G047613 or GRMZM2G126371 or GRMZM2G047613 or GRMZM2G429101 or GRMZM2G047613 or GRMZM2G022934 or GRMZM2G047613 or GRMZM2G051491 or GRMZM2G461666 or GRMZM2G440003 or GRMZM2G461666 or GRMZM2G060760 or GRMZM2G461666 or GRMZM2G060732 or GRMZM2G461666 or GRMZM2G428987 or GRMZM2G461666 or GRMZM2G126367 or GRMZM2G461666 or GRMZM2G126371 or GRMZM2G461666 or GRMZM2G429101 or GRMZM2G461666 or GRMZM2G022934 or GRMZM2G461666 or GRMZM2G051491 or GRMZM2G440003 or GRMZM2G060760 or GRMZM2G440003 or GRMZM2G060732 or GRMZM2G440003 or GRMZM2G428987 or GRMZM2G440003 or GRMZM2G126367 or GRMZM2G440003 or GRMZM2G126371 or GRMZM2G440003 or GRMZM2G429101 or GRMZM2G440003 or GRMZM2G022934 or GRMZM2G440003 or GRMZM2G051491 or GRMZM2G060760 or GRMZM2G060732 or GRMZM2G060760 or GRMZM2G428987 or GRMZM2G060760 or GRMZM2G126367 or GRMZM2G060760 or GRMZM2G126371 or GRMZM2G060760 or GRMZM2G429101 or GRMZM2G060760 or GRMZM2G022934 or GRMZM2G060760 or GRMZM2G051491 or GRMZM2G060732 or GRMZM2G428987 or GRMZM2G060732 or GRMZM2G126367 or GRMZM2G060732 or GRMZM2G126371 or GRMZM2G060732 or GRMZM2G429101 or GRMZM2G060732 or GRMZM2G022934 or GRMZM2G060732 or GRMZM2G051491 or GRMZM2G428987 or GRMZM2G126367 or GRMZM2G428987 or GRMZM2G126371 or GRMZM2G428987 or GRMZM2G429101 or GRMZM2G428987 or GRMZM2G022934 or GRMZM2G428987 or GRMZM2G051491 or GRMZM2G126367 or GRMZM2G126371 or GRMZM2G126367 or GRMZM2G429101 or GRMZM2G126367 or GRMZM2G022934 or GRMZM2G126367 or GRMZM2G051491 or GRMZM2G126371 or GRMZM2G429101 or GRMZM2G126371 or GRMZM2G022934 or GRMZM2G126371 or GRMZM2G051491 or GRMZM2G429101 or GRMZM2G022934 or GRMZM2G429101 or GRMZM2G051491 or GRMZM2G022934 or GRMZM2G051491

853. MR00881[d]
   Methyl Salicylate + H2O ⇌ Salicylate + H+ + Methanol  (d)
   Genes: GRMZM2G046558 or GRMZM2G085402 or GRMZM2G046558 or GRMZM2G174315 or GRMZM2G046558 or GRMZM2G039792 or GRMZM2G046558 or GRMZM2G100716 or GRMZM2G046558 or GRMZM2G085939 or GRMZM2G046558 or GRMZM2G086702 or GRMZM2G046558 or GRMZM2G047613 or GRMZM2G046558 or GRMZM2G461666 or GRMZM2G046558 or GRMZM2G440003 or GRMZM2G046558 or GRMZM2G060760 or GRMZM2G046558 or GRMZM2G060732 or GRMZM2G046558 or GRMZM2G428987 or GRMZM2G046558 or GRMZM2G126367 or GRMZM2G046558 or GRMZM2G126371 or GRMZM2G046558 or GRMZM2G429101 or GRMZM2G046558 or GRMZM2G022934 or GRMZM2G046558 or GRMZM2G051491 or GRMZM2G085402 or GRMZM2G174315 or GRMZM2G085402 or GRMZM2G039792 or GRMZM2G085402 or GRMZM2G100716 or GRMZM2G085402 or GRMZM2G085939 or GRMZM2G085402 or GRMZM2G086702 or GRMZM2G085402 or GRMZM2G047613 or GRMZM2G085402 or GRMZM2G461666 or GRMZM2G085402 or GRMZM2G440003 or GRMZM2G085402 or GRMZM2G060760 or GRMZM2G085402 or GRMZM2G060732 or GRMZM2G085402 or GRMZM2G428987 or GRMZM2G085402 or GRMZM2G126367 or GRMZM2G085402 or GRMZM2G126371 or GRMZM2G085402 or GRMZM2G429101 or GRMZM2G085402 or GRMZM2G022934 or GRMZM2G085402 or GRMZM2G051491 or GRMZM2G174315 or GRMZM2G039792 or GRMZM2G174315 or GRMZM2G100716 or GRMZM2G174315 or GRMZM2G085939 or GRMZM2G174315 or GRMZM2G086702 or GRMZM2G174315 or GRMZM2G047613 or GRMZM2G174315 or GRMZM2G461666 or GRMZM2G174315 or GRMZM2G440003 or GRMZM2G174315 or GRMZM2G060760 or GRMZM2G174315 or GRMZM2G060732 or GRMZM2G174315 or GRMZM2G428987 or GRMZM2G174315 or GRMZM2G126367 or GRMZM2G174315 or GRMZM2G126371 or GRMZM2G174315 or GRMZM2G429101 or GRMZM2G174315 or GRMZM2G022934 or GRMZM2G174315 or GRMZM2G051491 or GRMZM2G039792 or GRMZM2G100716 or GRMZM2G039792 or GRMZM2G085939 or GRMZM2G039792 or GRMZM2G086702 or GRMZM2G039792 or GRMZM2G047613 or GRMZM2G039792 or GRMZM2G461666 or GRMZM2G039792 or GRMZM2G440003 or GRMZM2G039792 or GRMZM2G060760 or GRMZM2G039792 or GRMZM2G060732 or GRMZM2G039792 or GRMZM2G428987 or GRMZM2G039792 or GRMZM2G126367 or GRMZM2G039792 or GRMZM2G126371 or GRMZM2G039792 or GRMZM2G429101 or GRMZM2G039792 or GRMZM2G022934 or GRMZM2G039792 or GRMZM2G051491 or GRMZM2G100716 or GRMZM2G085939 or GRMZM2G100716 or GRMZM2G086702 or GRMZM2G100716 or GRMZM2G047613 or GRMZM2G100716 or GRMZM2G461666 or GRMZM2G100716 or GRMZM2G440003 or GRMZM2G100716 or GRMZM2G060760 or GRMZM2G100716 or GRMZM2G060732 or GRMZM2G100716 or GRMZM2G428987 or GRMZM2G100716 or GRMZM2G126367 or GRMZM2G100716 or GRMZM2G126371 or GRMZM2G100716 or GRMZM2G429101 or GRMZM2G100716 or GRMZM2G022934 or GRMZM2G100716 or GRMZM2G051491 or GRMZM2G085939 or GRMZM2G086702 or GRMZM2G085939 or GRMZM2G047613 or GRMZM2G085939 or GRMZM2G461666 or GRMZM2G085939 or GRMZM2G440003 or GRMZM2G085939 or GRMZM2G060760 or GRMZM2G085939 or GRMZM2G060732 or GRMZM2G085939 or GRMZM2G428987 or GRMZM2G085939 or GRMZM2G126367 or GRMZM2G085939 or GRMZM2G126371 or GRMZM2G085939 or GRMZM2G429101 or GRMZM2G085939 or GRMZM2G022934 or GRMZM2G085939 or GRMZM2G051491 or GRMZM2G086702 or GRMZM2G047613 or GRMZM2G086702 or GRMZM2G461666 or GRMZM2G086702 or GRMZM2G440003 or GRMZM2G086702 or GRMZM2G060760 or GRMZM2G086702 or GRMZM2G060732 or GRMZM2G086702 or GRMZM2G428987 or GRMZM2G086702 or GRMZM2G126367 or GRMZM2G086702 or GRMZM2G126371 or GRMZM2G086702 or GRMZM2G429101 or GRMZM2G086702 or GRMZM2G022934 or GRMZM2G086702 or GRMZM2G051491 or GRMZM2G047613 or GRMZM2G461666 or GRMZM2G047613 or GRMZM2G440003 or GRMZM2G047613 or GRMZM2G060760 or GRMZM2G047613 or GRMZM2G060732 or GRMZM2G047613 or GRMZM2G428987 or GRMZM2G047613 or GRMZM2G126367 or GRMZM2G047613 or GRMZM2G126371 or GRMZM2G047613 or GRMZM2G429101 or GRMZM2G047613 or GRMZM2G022934 or GRMZM2G047613 or GRMZM2G051491 or GRMZM2G461666 or GRMZM2G440003 or GRMZM2G461666 or GRMZM2G060760 or GRMZM2G461666 or GRMZM2G060732 or GRMZM2G461666 or GRMZM2G428987 or GRMZM2G461666 or GRMZM2G126367 or GRMZM2G461666 or GRMZM2G126371 or GRMZM2G461666 or GRMZM2G429101 or GRMZM2G461666 or GRMZM2G022934 or GRMZM2G461666 or GRMZM2G051491 or GRMZM2G440003 or GRMZM2G060760 or GRMZM2G440003 or GRMZM2G060732 or GRMZM2G440003 or GRMZM2G428987 or GRMZM2G440003 or GRMZM2G126367 or GRMZM2G440003 or GRMZM2G126371 or GRMZM2G440003 or GRMZM2G429101 or GRMZM2G440003 or GRMZM2G022934 or GRMZM2G440003 or GRMZM2G051491 or GRMZM2G060760 or GRMZM2G060732 or GRMZM2G060760 or GRMZM2G428987 or GRMZM2G060760 or GRMZM2G126367 or GRMZM2G060760 or GRMZM2G126371 or GRMZM2G060760 or GRMZM2G429101 or GRMZM2G060760 or GRMZM2G022934 or GRMZM2G060760 or GRMZM2G051491 or GRMZM2G060732 or GRMZM2G428987 or GRMZM2G060732 or GRMZM2G126367 or GRMZM2G060732 or GRMZM2G126371 or GRMZM2G060732 or GRMZM2G429101 or GRMZM2G060732 or GRMZM2G022934 or GRMZM2G060732 or GRMZM2G051491 or GRMZM2G428987 or GRMZM2G126367 or GRMZM2G428987 or GRMZM2G126371 or GRMZM2G428987 or GRMZM2G429101 or GRMZM2G428987 or GRMZM2G022934 or GRMZM2G428987 or GRMZM2G051491 or GRMZM2G126367 or GRMZM2G126371 or GRMZM2G126367 or GRMZM2G429101 or GRMZM2G126367 or GRMZM2G022934 or GRMZM2G126367 or GRMZM2G051491 or GRMZM2G126371 or GRMZM2G429101 or GRMZM2G126371 or GRMZM2G022934 or GRMZM2G126371 or GRMZM2G051491 or GRMZM2G429101 or GRMZM2G022934 or GRMZM2G429101 or GRMZM2G051491 or GRMZM2G022934 or GRMZM2G051491